# Nucleotide metabolism - Candidatus Methanosuratincola verstraetei
KEGG pathway mvj01232
Organism: Candidatus Methanosuratincola verstraetei (Prokaryotes > Archaea > Thermoproteota > Methanosuratincola)
Genes are placed on KEGG's reference pathway by orthology. The organism may not use every step.
Only part of this genome's gene assignments is listed here.
Class: Pathway map

Adenine ribonucleotide biosynthesis, IMP => ADP,ATP (module M00049, complete in this genome)
(1) IMP => N6-(1,2-Dicarboxyethyl)-AMP. Reaction R01135.
(2) N6-(1,2-Dicarboxyethyl)-AMP => AMP. N6-(1,2-Dicarboxyethyl)-AMP <=> Fumarate + AMP (R01083, EC 4.3.2.2). Catalysed by adenylosuccinate lyase: purB (ACO0C9_01140).
(3) AMP <=> ADP. Reaction R00127 or R00333.
(4) ADP <=> ATP. ATP + NDP <=> ADP + Nucleoside triphosphate (R00331, EC 2.7.4.6). Catalysed by nucleoside-diphosphate kinase: ndk (ACO0C9_03065).

Deoxyribonucleotide biosynthesis, ADP/GDP/CDP/UDP => dATP/dGTP/dCTP/dUTP (module M00053, partly present)
(1) ADP => dADP. Reaction R02017.
(2) dADP <=> dATP. ATP + dADP <=> ADP + dATP (R01137, EC 2.7.4.6). Catalysed by nucleoside-diphosphate kinase: ndk.
(3) New starting compound: GDP => dGDP. Reaction R02019.
(4) dGDP <=> dGTP. ATP + dGDP <=> ADP + dGTP (R01857, EC 2.7.4.6). Catalysed by nucleoside-diphosphate kinase: ndk.
(5) New starting compound: CDP => dCDP. Reaction R02024.
(6) dCDP <=> dCTP. ATP + dCDP <=> ADP + dCTP (R02326, EC 2.7.4.6). Catalysed by nucleoside-diphosphate kinase: ndk.
(7) New starting compound: UDP <=> dUDP. Reaction R02018.
(8) dUDP <=> dUTP. ATP + dUDP <=> ADP + dUTP (R02331, EC 2.7.4.6). Catalysed by nucleoside-diphosphate kinase: ndk.

Pyrimidine deoxyribonucleotide biosynthesis, UDP => dTTP (module M00938, partly present)
(1) UDP <=> dUDP. Reaction R02018.
(2) dUDP <=> dUTP. Reaction R02331 (ndk), as in step 8 of module M00053.
(3) dUTP => dUMP. Reaction R02100.
(4) dUMP => dTMP. 5,10-Methylenetetrahydrofolate + dUMP + NADPH + H+ <=> Tetrahydrofolate + dTMP + NADP+ (R06613, EC 2.1.1.148). Catalysed by thymidylate synthase (FAD): thyX (ACO0C9_00160).
(5) dTMP => dTDP. ATP + dTMP <=> ADP + dTDP (R02094, EC 2.7.4.9). Catalysed by dTMP kinase: tmk (ACO0C9_05130).
(6) dTDP <=> dTTP. ATP + dTDP <=> ADP + dTTP (R02093, EC 2.7.4.6). Catalysed by nucleoside-diphosphate kinase: ndk.

Pyrimidine ribonucleotide biosynthesis, UMP => UDP/UTP,CDP/CTP (module M00052, partly present)
(1) UMP <=> UDP. ATP + UMP <=> ADP + UDP (R00158, EC 2.7.4.22). Catalysed by uridylate kinase: pyrH (ACO0C9_04560).
(2) UDP <=> UTP. ATP + UDP <=> ADP + UTP (R00156, EC 2.7.4.6). Catalysed by nucleoside-diphosphate kinase: ndk.
(3) UTP => CTP. Reaction R00571 or R00573.
(4) CTP <=> CDP. ATP + CDP <=> ADP + CTP (R00570, EC 2.7.4.6). Catalysed by nucleoside-diphosphate kinase: ndk.

Further reactions
  GDP <=> GTP. ATP + GDP <=> ADP + GTP (R00330, EC 2.7.4.6). Catalysed by nucleoside-diphosphate kinase: ndk.
  CMP <=> CDP. ATP + CMP <=> ADP + CDP (R00512, EC 2.7.4.25). Catalysed by CMP/dCMP kinase: cmk (ACO0C9_03175).
  dUMP => dUDP. ATP + dUMP <=> ADP + dUDP (R02098, EC 2.7.4.9). Catalysed by dTMP kinase: tmk.
  dCMP <=> dCDP. ATP + dCMP <=> ADP + dCDP (R01665, EC 2.7.4.25). Catalysed by CMP/dCMP kinase: cmk.
  ATP => dATP. ATP + Formate <=> dATP + CO2 + H2O (R11634, EC 1.1.98.6). Catalysed by ribonucleoside-triphosphate reductase (formate): nrdD (ACO0C9_00500), nrdD (ACO0C9_04320).
  GTP => dGTP. GTP + Formate <=> dGTP + CO2 + H2O (R11633, EC 1.1.98.6). Catalysed by ribonucleoside-triphosphate reductase (formate): nrdD.
  UTP => dUTP. UTP + Formate <=> dUTP + CO2 + H2O (R11635, EC 1.1.98.6). Catalysed by ribonucleoside-triphosphate reductase (formate): nrdD.
  CTP => dCTP. CTP + Formate <=> dCTP + CO2 + H2O (R11636, EC 1.1.98.6). Catalysed by ribonucleoside-triphosphate reductase (formate): nrdD.
  dIDP <=> dITP. ATP + dIDP <=> ADP + dITP (R03530, EC 2.7.4.6). Catalysed by nucleoside-diphosphate kinase: ndk.
  XTP => XDP. XTP + H2O <=> XDP + Orthophosphate (R12589, EC 3.6.1.73). Catalysed by inosine/xanthosine triphosphatase: yjjX (ACO0C9_02440).
  ITP => IDP. ITP + H2O <=> IDP + Orthophosphate (R00719, EC 3.6.1.73). Catalysed by inosine/xanthosine triphosphatase: yjjX.
  IDP <=> ITP. ATP + IDP <=> ADP + ITP (R00722, EC 2.7.4.6). Catalysed by nucleoside-diphosphate kinase: ndk.

Modules complete in this genome
  Adenine ribonucleotide biosynthesis, IMP => ADP,ATP (M00049)
